KBase model GCF_000013885.1, a genome-scale metabolic model of Nitrobacter hamburgensis X14: subsystems with one or two reactions
The model file names no subsystems; reactions are grouped by the subsystem or pathway that their identifiers have in BiGG, VMH, KEGG or MetaCyc, so a group may be only a fragment of its pathway.

- NADP + (S)-3-Hydroxybutyryl-CoA ⇌ NADPH + H+ + Acetoacetyl-CoA in the cytosol. (S)-3-Hydroxybutanoyl-CoA:NADP+ oxidoreductase (EC 1.1.1.157), encoded by NHAM_RS17855.
Subsystem: Benzoate degradation

- H2O + ATP + GTP + Sulfate ⇌ Phosphate + PPi + GDP + H+ + APS in the cytosol. Sulfate adenyltransferase, encoded by NHAM_RS18280 and NHAM_RS18285.
- H2S2O3 + O-Acetyl-L-serine + trdrd → Acetate + H+ + Sulfite + L-Cysteine + trdox in the cytosol. O3-acetyl-L-serine:thiosulfate 2-amino-2-carboxyethyltransferase (reducing, L-cysteine-forming) (EC 2.5.1.47, 2.5.1.49), encoded by NHAM_RS09060.
Subsystem: Cysteine Metabolism

- H2O + PPi → 2 Phosphate + H+ in the cytosol. diphosphate phosphohydrolase (EC 3.6.1.1), encoded by NHAM_RS03170.
Subsystem: (aminomethyl)phosphonate degradation

- ATP + D-Ribulose ⇌ ADP + H+ + D-Ribulose5-phosphate in the cytosol. ATP:D-ribulose 5-phosphotransferase (EC 2.7.1.16, 2.7.1.47), encoded by NHAM_RS17505.
- UTP + Glucose-1-phosphate ⇌ PPi + UDP-glucose in the cytosol. UTP:alpha-D-glucose-1-phosphate uridylyltransferase (EC 2.7.7.9), encoded by NHAM_RS05770.
Subsystem: Pentose and glucuronate interconversions

- 3 H+ + kdo2-lipid a + ADP-L-glycero-D-manno-heptose ⇌ ADP + heptosyl-kdo2-lipidA in the cytosol. heptosyltransferase I (LPS core synthesis) (EC 2.4.-.-), encoded by NHAM_RS06605.
- ADP-L-glycero-D-manno-heptose + heptosyl-kdo2-lipidA ⇌ ADP + heptosyl-heptosyl-kdo2-lipidA in the cytosol. heptosyltransferase II (LPS core synthesis) (EC 2.-.-.-), encoded by NHAM_RS06620.
Subsystem: Lipid A-core biosynthesis (E. coli K-12)

- ATP + Acetate ⇌ ADP + Acetylphosphate in the cytosol. ATP:acetate phosphotransferase (EC 2.7.2.1, 2.7.2.15), encoded by NHAM_RS22320 and NHAM_RS04480 and NHAM_RS09675.
- Phosphate + Acetyl-CoA ⇌ CoA + Acetylphosphate in the cytosol. acetyl-CoA:phosphate acetyltransferase (EC 2.3.1.8), encoded by NHAM_RS04475.
Subsystem: Taurine and hypotaurine metabolism

- NADH + O2 + 2 H+ + 1-Hydroxy-2-naphthoate → H2O + NAD + CO2 + 1,2-Naphthalenediol in the cytosol. 1-hydroxy-2-naphthoate,NADH:oxygen oxidoreductase (2-hydroxylating, decarboxylating) (EC 1.14.13.1, 1.14.13.135), encoded by NHAM_RS13215.
Subsystem: Polycyclic aromatic hydrocarbon degradation

- H2O [cytosol] → H2O [extracellular space]. H2Ot5, no gene assigned.
Subsystem: Transport, Vacuolar

- H2O + Inositol 1-phosphate → Phosphate + L-Inositol in the cytosol. 1D-myo-Inositol 1-phosphate phosphohydrolase (EC 3.1.3.25), encoded by NHAM_RS18150.
- H2O + Inositol 4-phosphate → Phosphate + L-Inositol in the cytosol. 1D-myo-Inositol 4-phosphate phosphohydrolase (EC 3.1.3.25), encoded by NHAM_RS18150.
Subsystem: Inositol phosphate metabolism

- S-Dihydroorotate + Menaquinone 8 → Orotate + Menaquinol 8 in the cytosol. dihydroorotic acid (menaquinone-8) (EC 1.3.3.1), encoded by NHAM_RS02880.
Subsystem: Purine and Pyrimidine Biosynthesis

- Ca2+ [cytosol] + H+ [extracellular space] ⇌ Ca2+ [extracellular space] + H+ [cytosol]. calcium transport in/out via proton antiporter (EC 2.A.19.-.-), encoded by NHAM_RS04610.
- Phosphate [extracellular space] + 3 Na+ [extracellular space] ⇌ Phosphate [cytosol] + 3 Na+ [cytosol]. phosphate transport in/out via three Na+ symporter (EC 2.A.58.-.-), encoded by NHAM_RS10550.
Subsystem: Transport, extracellular

- L-Glutamate + L-3-Cyanoalanine ⇌ H2O + gamma-Glutamyl-beta-cyanoalanine in the cytosol. (5-Glutamyl)-peptide:amino-acid 5-glutamyltransferase (EC 2.3.2.2), encoded by NHAM_RS00960.
Subsystem: Cyanoamino acid metabolism

- Glycerol-3-phosphate + strcoa → CoA + 1-octadecanoyl-sn-glycerol 3-phosphate in the cytosol. acyl-CoA:sn-glycerol-3-phosphate 1-O-acyltransferase (EC 2.3.1.15), encoded by NHAM_RS08110 and NHAM_RS11635.
Subsystem: superpathway of phospholipid biosynthesis I (bacteria)

- ATP + NH3 + Undecaprenyl-diphospho-N-acetylmuramoyl-(N-acetylglucosamine)-L-alanyl-D-glutamyl-L-lysyl-D-alanyl-D-alanine → ADP + Phosphate + H+ + Undecaprenyl-diphospho-N-acetylmuramoyl-(N-acetylglucosamine)-L-alanyl-D-glutaminyl-L-lysyl-D-alanyl-D-alanine in the cytosol. Undecaprenyl-diphospho-N-acetylmuramoyl-(N-acetylglucosamine)- (EC 6.3.1.2), encoded by NHAM_RS11385.
Subsystem: Peptidoglycan Metabolism

- H2O + Benzamide → NH3 + Benzoate in the cytosol. Acylamide aminohydrolase (EC 3.5.1.4), encoded by NHAM_RS02480.
Subsystem: Aminobenzoate degradation

- ATP + D-Tagatose 6-phosphate ⇌ ADP + H+ + D-Tagatose 1,6-biphosphate in the cytosol. ATP:D-tagatose-6-phosphate 1-phosphotransferase (EC 2.7.1.11, 2.7.1.144, 2.7.1.56), encoded by NHAM_RS04695.
- UDP-glucose ⇌ UDP-galactose in the cytosol. UDPglucose 4-epimerase (EC 5.1.3.2), encoded by NHAM_RS15570 and NHAM_RS06600.
Subsystem: Galactose metabolism

- 2 H+ + 2 O2- → O2 + H2O2 in the cytosol. Superoxide:superoxide oxidoreductase (EC 1.15.1.1), encoded by (NHAM_RS17610 and NHAM_RS09565) or NHAM_RS18445 or NHAM_RS09565.
Subsystem: superoxide radicals degradation

- H2O + GTP → Formate + H+ + 7,8-Dihydroneopterin 3'-triphosphate in the cytosol. GTP 7,8-8,9-dihydrolase (EC 3.5.4.16), encoded by NHAM_RS08465.
- 1-4-Dihydroxy-2-naphthoate + Farnesylfarnesylgeraniol → CO2 + PPi + 2-Demethylmenaquinol 8 in the cytosol. 1,4-dihydroxy-2-naphthoate octaprenyltransferase (EC 2.5.1.74), no gene assigned.
Subsystem: superpathway of chorismate metabolism

- Fumarate + Menaquinol 8 ⇌ Succinate + Menaquinone 8 in the cytosol. fumarate reductase (EC 1.3.99.1), encoded by NHAM_RS18560 or (NHAM_RS18550 and NHAM_RS18555) or (NHAM_RS18565 and NHAM_RS18560).
- Fumarate + 2-Demethylmenaquinol 8 ⇌ Succinate + 2-Demethylmenaquinone 8 in the cytosol. fumarate reductase (EC 1.3.99.1), encoded by NHAM_RS18560 or (NHAM_RS18550 and NHAM_RS18555) or (NHAM_RS18565 and NHAM_RS18560).
Subsystem: Citric Acid Cycle

- NADH + O2 + 2 H+ + SALC → H2O + NAD + CO2 + Catechol in the cytosol. salicylate,NADH:oxygen oxidoreductase (1-hydroxylating, decarboxylating) (EC 1.14.13.1), encoded by NHAM_RS13215.
Subsystem: Dioxin degradation

- NADH [cytosol] + 4.5 H+ [cytosol] + Ubiquinone-8 [cytosol] ⇌ NAD [cytosol] + 3.5 H+ [extracellular space] + Ubiquinol-8 [cytosol]. NADH dehydrogenase (ubiquinone-8 & 3.5 protons) (EC 1.6.5.3), encoded by NHAM_RS11270 and NHAM_RS11240 and NHAM_RS11260 and NHAM_RS11235 and NHAM_RS11290 and NHAM_RS11285 and NHAM_RS11255 and NHAM_RS11230 and NHAM_RS11245 and NHAM_RS11250 and NHAM_RS05980 and NHAM_RS11300 and NHAM_RS11295 and NHAM_RS11265.
Subsystem: Oxidoreduction of electron transfer metabolites

- Isopentenyldiphosphate + Farnesyldiphosphate → PPi + H+ + trans,trans,cis-Geranylgeranyl diphosphate in the cytosol. Farnesyl diphosphate:Isopentenyl diphosphate farnesyl cistransferase (EC 2.5.1.-), encoded by NHAM_RS08670.
Subsystem: rubber biosynthesis

- H2O + FAD + H+ + D-Alanine ⇌ NH3 + Pyruvate + FADH2 in the cytosol. D-Amino acid dehydrogenase (EC 1.4.99.1), encoded by NHAM_RS13825.
Subsystem: Alanine and Aspartate Metabolism

- NAD + 6-Phospho-D-gluconate ⇌ NADH + CO2 + D-Ribulose5-phosphate in the cytosol. rxn11040 (EC 1.1.1.343, 1.1.1.44), encoded by NHAM_RS16755.
Subsystem: heterolactic fermentation

- ADP [cytosol] + Phosphate [cytosol] + 4 H+ [extracellular space] ⇌ H2O [cytosol] + ATP [cytosol] + 3 H+ [cytosol]. F(1)-ATPase (EC 3.6.3.14, 7.1.2.2), encoded by NHAM_RS04600 and NHAM_RS02755 and NHAM_RS02750 and NHAM_RS02765 and NHAM_RS02775 and NHAM_RS01360 and NHAM_RS02770.
Subsystem: ATP biosynthesis

- S-Adenosyl-L-methionine + UroporphyrinogenIII ⇌ S-Adenosyl-homocysteine + H+ + Precorrin 1 in the cytosol. S-adenosyl-L-methionine:uroporphyrinogen-III C-methyltransferase (EC 2.1.1.107), encoded by NHAM_RS18275.
- S-Adenosyl-L-methionine + Precorrin 1 ⇌ S-Adenosyl-homocysteine + Precorrin 2 in the cytosol. S-adenosyl-L-methionine:precorrin-1 C-methyltransferase (EC 2.1.1.107), encoded by NHAM_RS18275.
Subsystem: adenosylcobalamin biosynthesis II (aerobic)

- ATP + CoA + Acetoacetate → PPi + AMP + H+ + Acetoacetyl-CoA in the cytosol. Acetoacetate:CoA ligase (AMP-forming) (EC 6.2.1.16), encoded by NHAM_RS19150 and NHAM_RS18460.
Subsystem: Butanoate metabolism

- NADH + H+ + Ubiquinone-8 → NAD + Ubiquinol-8 in the cytosol. dihydronicotinamide adenine dinucleotide-coenzyme Q reductase (EC 1.6.5.2, 1.6.5.3, 1.6.5.9), encoded by NHAM_RS24270 or (NHAM_RS22085 and NHAM_RS22110).
- Succinate + Ubiquinone-8 ⇌ Fumarate + Ubiquinol-8 in the cytosol. fumarate reductase complex (i.e. FRD, involved in anaerobic respiration, repressed in aerobic respiration) (EC 1.3.5.1, 1.3.99.1), encoded by NHAM_RS18560 or (NHAM_RS18550 and NHAM_RS18555) or (NHAM_RS18565 and NHAM_RS18560).
Subsystem: aerobic respiration I (cytochrome c)

- ATP + Glycerol ⇌ ADP + H+ + Glycerol-3-phosphate in the cytosol. ATP:glycerol 3-phosphotransferase (EC 2.7.1.30), encoded by NHAM_RS01880.
- H2O + NAD + D-Glyceraldehyde → NADH + 2 H+ + Glycerate in the cytosol. D-Glyceraldehyde:NAD+ oxidoreductase (EC 1.2.1.3), encoded by NHAM_RS09430.
Subsystem: Glycerolipid metabolism

- ATP + CoA + ocdca → PPi + AMP + H+ + strcoa in the cytosol. acyl-coenzyme A ligase (EC 6.2.1.3), encoded by NHAM_RS19150 and NHAM_RS18460.
- ATP + CoA + Myristic acid → PPi + AMP + H+ + Myristoyl-CoA in the cytosol. acyl-coenzyme A ligase (EC 6.2.1.3), encoded by NHAM_RS19150 and NHAM_RS18460.
Subsystem: long-chain fatty acid activation

- Succinate + H+ + Cystathionine ⇌ L-Cysteine + O-Succinyl-L-homoserine in the cytosol. O-Succinyl-L-homoserine succinate-lyase (adding cysteine) (EC 2.5.1.48), encoded by NHAM_RS03550.
Subsystem: Methionine and cysteine metabolism

- FADH2 + Methacrylyl-CoA → FAD + H+ + Isobutyryl-CoA in the cytosol. isobutyryl-CoA dehydrogenase (EC 1.3.8.-), encoded by NHAM_RS13085.
Subsystem: L-valine degradation I

- NAD + 3-Hydroxyisobutyrate ⇌ NADH + H+ + 3-Oxo-2-methylpropanoate in the cytosol. 3-Hydroxy-2-methylpropanoate:NAD+ oxidoreductase (EC 1.1.1.31), encoded by NHAM_RS13075 or (NHAM_RS14025 and NHAM_RS05540).
- NAD + 2-Isopropylmalate → NADH + CO2 + 4MOP in the cytosol. 3-isopropylmalate dehydrogenase, no gene assigned.
Subsystem: Valine, leucine, and isoleucine metabolism

- Fumarate + FADH2 → FAD + Succinate + H+ in the cytosol. Succinate:(acceptor) oxidoreductase (EC 1.3.99.1), encoded by NHAM_RS18550 or NHAM_RS18555 or (NHAM_RS18565 and NHAM_RS18560).
Subsystem: Carbon fixation pathways in prokaryotes

- NAD + CoA + 2-Oxoglutarate ⇌ NADH + CO2 + Succinyl-CoA in the cytosol. 2-Oxoglutarate dehydrogenase complex (EC 1.2.1.M9, 1.2.4.2, 1.8.1.4), encoded by NHAM_RS02815 or NHAM_RS02795 or NHAM_RS02810.
Subsystem: superpathway of cytosolic glycolysis (plants), pyruvate dehydrogenase and TCA cycle

- H2O + Acrylamide → NH3 + Acrylate in the cytosol. AMID5 (EC 3.5.1.4), encoded by NHAM_RS02480.
Subsystem: Styrene degradation

- UDP-glucose + D-glucose-6-phosphate ⇌ UDP + Trehalose 6-phosphate in the cytosol. UDPglucose:D-glucose-6-phosphate 1-alpha-D-glucosyltransferase (EC 2.4.1.15), encoded by NHAM_RS23925 and NHAM_RS23930 and NHAM_RS18540.
Subsystem: trehalose biosynthesis I

- AMP + Triphosphate ⇌ ADP + PPi in the cytosol. adenylate kinase (Inorganic triphosphate), encoded by NHAM_RS08015.
Subsystem: Nucleotide Metabolism

- S-Dihydroorotate + Ubiquinone-8 → Orotate + Ubiquinol-8 in the cytosol. (S)-dihydroorotate:quinone oxidoreductase (EC 1.3.3.1, 1.3.5.2), encoded by NHAM_RS02880.
Subsystem: superpathway of histidine, purine, and pyrimidine biosynthesis

- K+ [extracellular space] ⇌ K+ [cytosol]. Potassium uptake (EC 1.A.1.-.-), encoded by NHAM_RS17490.
Subsystem: Transport, Outer Membrane Porin

- H2O + Indole-3-acetamide → NH3 + Indoleacetate in the cytosol. Indole-3-acetamide amidohydrolase (EC 3.5.1.4), encoded by NHAM_RS02480.
Subsystem: Tryptophan metabolism

- ATP + Sedoheptulose7-phosphate ⇌ ADP + H+ + Sedoheptulose 1,7-bisphosphate in the cytosol. ATP:Sedoheptulose 7-phosphate 1-phosphotransferase (EC 2.7.1.11), encoded by NHAM_RS04695.
Subsystem: sedoheptulose bisphosphate bypass

- S-Adenosyl-L-methionine + trans-Aconitate ⇌ S-Adenosyl-homocysteine + (E)-3-(Methoxycarbonyl)pent-2-enedioate in the cytosol. S-adenosyl-L-methionine:(E)-prop-1-ene-1,2,3-tricarboxylate 2'-O-methyltransferase (EC 2.1.1.144), encoded by NHAM_RS14925.
Subsystem: Alternate Carbon

- NADP + D-glucose-6-phosphate ⇌ NADPH + H+ + 6-phospho-D-glucono-1-5-lactone in the cytosol. D-glucose-6-phosphate:NADP+ 1-oxidoreductase (EC 1.1.1.363, 1.1.1.49), encoded by NHAM_RS16760.
Subsystem: pentose phosphate pathway (oxidative branch) I

- ATP + CoA + octadecenoate → PPi + AMP + Octadecenoyl-CoA in the cytosol. fatty-acid--CoA ligase (octadecenoate), encoded by NHAM_RS19150 and NHAM_RS18460.
Subsystem: Fatty acid activation

- H2O + NADP + p-Hydroxybenzaldehyde → NADPH + 2 H+ + 4-Hydroxybenzoate in the cytosol. 4-Hydroxybenzaldehyde:NADP+ oxidoreductase (EC 1.2.1.7), no gene assigned.
Subsystem: Toluene degradation

- 16 NADPH + 15 H+ + Acetoacetyl-ACP + 7 Malonyl-acyl-carrierprotein- → 8 H2O + 16 NADP + 7 CO2 + 7 ACP + Octadecanoyl-ACP in the cytosol. Fatty acid biosynthesis (n-C18:0), no gene assigned.
Subsystem: Fatty acid synthesis

- D-Ribulose5-phosphate → D-Arabinose5-phosphate in the cytosol. D-arabinose-5-phosphate aldose-ketose-isomerase (EC 5.3.1.13), no gene assigned.
Subsystem: superpathway of (Kdo)2-lipid A biosynthesis

- Pyruvate + L-Aspartate4-semialdehyde → 2 H2O + H+ + Dihydrodipicolinate in the cytosol. L-Aspartate-4-semialdehyde hydro-lyase (adding pyruvate and cyclizing) (EC 4.2.1.52), no gene assigned.
Subsystem: L-lysine biosynthesis I

- 12 NADPH + Acetyl-CoA + 17 H+ + 6 Malonyl-CoA → 5 H2O + 12 NADP + 7 CoA + 6 CO2 + Myristic acid in the cytosol. b-ketoacyl synthetase (n-C14:0), no gene assigned.
Subsystem: Lipids

- Isopentenyldiphosphate + all-trans-Hexaprenyl diphosphate → PPi + H+ + all-trans-Heptaprenyl diphosphate in the cytosol. trans-hexaprenyltranstransferase (EC 2.5.1.-, 2.5.1.30), no gene assigned.
Subsystem: Teichoic acid biosynthesis

- NADPH + NH3 + 2 H+ + tetrahydrodipicolinate → NADP + meso-2,6-Diaminopimelate in the cytosol. diaminopimelate dehydrogenase, no gene assigned.
Subsystem: Threonine and Lysine Metabolism